52226.0 (lanl/friendlyNets): Reactions with no subsystem (part 1 of 2)
Organism: Mitsuokella multacida
187 reactions and 191 genes.

- fa6 + ATP + CoA => AMP + fa6coa + PPi in the cytosol. FACOAL160(ISO) (EC 6.2.1.3), encoded by WP_270348074.1 or WP_118175945.1 or WP_270348141.1.
- => DNA replication in the cytosol. DNA replication, encoded by WP_118175367.1 or ((WP_118175506.1 or WP_118176412.1) and WP_118175968.1 and (WP_118176219.1 or WP_118176086.1) and (WP_118174811.1 or WP_118176177.1) and WP_182405924.1 and WP_118174536.1 and WP_118175972.1 and WP_005841620.1 and WP_118176427.1 and WP_118175610.1 and WP_118175995.1 and WP_118174538.1 and WP_118175969.1 and WP_118174646.1 and WP_005841364.1 and WP_118176314.1) or WP_118176155.1.
- 0.00719528 Mn2+ + 0.00309563 glycerol teichoic acid (n=45), linked, unsubstituted + 0.0251172 Phosphatidylglycerol dioctadecanoyl + 0.00309563 Stearoyllipoteichoic acid (n=24), linked, glucose substituted + 0.0251172 Stearoylcardiolipin (B. subtilis) + 0.00309563 glycerol teichoic acid (n=45), linked, D-ala substituted + 0.00309563 tcam + 0.00719528 Ca2+ + 0.00309563 Stearoyllipoteichoic acid (n=24), linked, D-alanine substituted + 0.00309563 glycerol teichoic acid (n=45), linked, glucose substituted + 0.0116907 dGTP + 0.00719528 S-Adenosyl-L-methionine + 0.409331 Glycine + 0.176189 L-Phenylalanine + RNA transcription + Protein biosynthesis + 0.00719528 Siroheme + 0.161028 L-Proline + 0.00719528 Calomide + 0.00719528 Tetrahydrofolate + 0.00719528 FAD + 0.0544956 L-Tryptophan + 0.0151845 TTP + 0.0424026 GTP + 0.11104 L-Tyrosine + 0.186842 L-Threonine + 0.00309563 Stearoyllipoteichoic acid (n=24), linked, unsubstituted + 0.267561 L-Alanine + 0.00719528 Sulfate + 0.0261242 CTP + 0.261005 L-Glutamine + 0.0251172 phosphatidylethanolamine dioctadecanoyl + 41.2914 ATP + 0.00719528 NADP + 0.056954 L-Cysteine + 0.00719528 Fe2+ + 0.00719528 BIOT + 0.193398 L-Arginine + 0.00719528 Heme + 0.00719528 Putrescine + 0.34746 L-Leucine + 0.00719528 UDP-N-acetylglucosamine + 0.00719528 CoA + 0.00719528 ACP + 0.00719528 Spermidine + 0.00309563 Stearoyllipoteichoic acid (n=24), linked, N-acetyl-D-glucosamine + 0.148326 L-Aspartate + 0.00719528 TPP + 0.00719528 Mg + 0.00309563 Bactoprenyl diphosphate + 0.00719528 NAD + DNA replication + 0.261005 L-Glutamate + 0.00309563 Peptidoglycan polymer (n subunits) + 0.0151845 dATP + 0.00719528 FMN + 0.00719528 K+ + 0.216753 L-Serine + 0.00719528 GSH + 0.00719528 Zn2+ + 0.00719528 Menaquinone 8 + 0.307716 L-Valine + 0.148326 L-Asparagine + 41.257 H+ + 0.0819482 L-Histidine + 0.113498 L-Methionine + 0.00719528 Cl- + 0.0116907 dCTP + 0.00719528 Riboflavin + 0.270429 L-Isoleucine + 0.0282247 UTP + 0.00719528 5-Methyltetrahydrofolate + 0.00719528 fe3 + 0.323695 L-Lysine + 0.00719528 10-Formyltetrahydrofolate + 0.00719528 Ubiquinone-8 + 0.00719528 Co2+ + 0.00719528 Cu2+ + 0.00719528 Pyridoxal phosphate + 0.00719528 2-Demethylmenaquinone 8 => Biomass + 0.00719528 Cobinamide + 41.2498 Phosphate + 0.00719528 apo-ACP + 0.00719528 Dimethylbenzimidazole + 41.257 ADP + 0.0123825 Peptidoglycan polymer (n-1 subunits) + 45.354 H2O + 0.184897 PPi in the cytosol. biomass, no gene assigned.
- Peptidoglycan polymer (n-1 subunits) + Undecaprenyl-diphospho-N-acetylmuramoyl--N-acetylglucosamine-L-ala-D-glu-meso-2-6-diaminopimeloyl-D-ala-D-ala <=> Bactoprenyl diphosphate + Peptidoglycan polymer (n subunits) in the cytosol. Peptidoglycan subunit synthesis, encoded by WP_118174389.1 or WP_270347926.1.
- Prenol-45n teichoic acid-glucose substituted + Peptidoglycan polymer (n-1 subunits) => H+ + Undecaprenylphosphate + glycerol teichoic acid (n=45), linked, glucose substituted in the cytosol. Teichoic acid (glucose substituted) export (EC 3.6.3.40), no gene assigned.
- Prenol-45n teichoic acid + Peptidoglycan polymer (n-1 subunits) => H+ + Undecaprenylphosphate + glycerol teichoic acid (n=45), linked, unsubstituted in the cytosol. Teichoic acid (unsubstituted) export (EC 3.6.3.40), no gene assigned.
- Prenol-45n teichoic acid-alanine substituted + Peptidoglycan polymer (n-1 subunits) => H+ + Undecaprenylphosphate + glycerol teichoic acid (n=45), linked, D-ala substituted in the cytosol. Teichoic acid (D-alanine substituted) export (EC 3.6.3.40), no gene assigned.
- gly-asp-L + H2O <=> Glycine + L-Aspartate in the cytosol. aminopeptidase (EC 3.4.13.18), encoded by WP_118174556.1 or WP_118176513.1 or WP_118176513.1 or WP_118176467.1.
- Gly-Phe + H2O <=> L-Phenylalanine + Glycine in the cytosol. Gly-Phe aminopeptidase (EC 3.4.11.2), encoded by WP_118174556.1 or WP_118176513.1 or WP_118176513.1 or WP_118176467.1.
- L-alanylglycine + H2O <=> L-Alanine + Glycine in the cytosol. aminopeptidase (EC 3.4.13.18), encoded by WP_118174556.1 or WP_118176513.1 or WP_118176513.1 or WP_118176467.1.
- Gly-Tyr + H2O <=> L-Tyrosine + Glycine in the cytosol. Gly-Try aminopeptidase (EC 3.4.11.2), encoded by WP_118174556.1 or WP_118176513.1 or WP_118176513.1 or WP_118176467.1.
- Gly-Gln + H2O <=> Glycine + L-Glutamine in the cytosol. aminopeptidase (EC 3.4.13.18), encoded by WP_118174556.1 or WP_118176513.1 or WP_118176513.1 or WP_118176467.1.
- Gly-Cys + H2O <=> Glycine + L-Cysteine in the cytosol. Gly-Cys aminopeptidase (EC 3.4.11.2), encoded by WP_118174556.1 or WP_118176513.1 or WP_118176513.1 or WP_118176467.1.
- gly-glu-L + H2O <=> L-Glutamate + Glycine in the cytosol. methionyl aminopeptidase, encoded by WP_118174556.1 or WP_118176513.1 or WP_118176513.1 or WP_118176467.1.
- 10-Formyltetrahydrofolate + ATP + L-Glutamate => 10-Formyl-THF-L-glutamate + ADP + Phosphate + H+ in the cytosol. 10-Formyltetrahydrofolate:L-glutamate ligase (ADP-forming) (EC 6.3.2.12, 6.3.2.17), encoded by WP_118175277.1 and WP_118175277.1.
- ala-L-glu-L + H2O <=> L-Glutamate + L-Alanine in the cytosol. methionyl aminopeptidase, encoded by WP_118174556.1 or WP_118176513.1 or WP_118176513.1 or WP_118176467.1.
- ala-L-Thr-L + H2O <=> L-Threonine + L-Alanine in the cytosol. methionyl aminopeptidase, encoded by WP_118174556.1 or WP_118176513.1 or WP_118176513.1 or WP_118176467.1.
- Ala-Gln + H2O <=> L-Alanine + L-Glutamine in the cytosol. aminopeptidase (EC 3.4.13.18), encoded by WP_118174556.1 or WP_118176513.1 or WP_118176513.1 or WP_118176467.1.
- ala-L-asp-L + H2O <=> L-Alanine + L-Aspartate in the cytosol. aminopeptidase (EC 3.4.13.18), encoded by WP_118174556.1 or WP_118176513.1 or WP_118176513.1 or WP_118176467.1.
- Ala-His + H2O <=> L-Alanine + L-Histidine in the cytosol. aminopeptidase (EC 3.4.13.18), encoded by WP_118174556.1 or WP_118176513.1 or WP_118176513.1 or WP_118176467.1.
- met-L-ala-L + H2O + H+ <=> L-Alanine + L-Methionine in the cytosol. methionyl aminopeptidase, encoded by WP_118174556.1 or WP_118176513.1 or WP_118176513.1 or WP_118176467.1.
- Gly-Met + H2O <=> Glycine + L-Methionine in the cytosol. aminopeptidase (EC 3.4.13.18), encoded by WP_118174556.1 or WP_118176513.1 or WP_118176513.1 or WP_118176467.1.
- Gly-Leu + H2O <=> Glycine + L-Leucine in the cytosol. Gly-Leu aminopeptidase (EC 3.4.11.2), encoded by WP_118174556.1 or WP_118176513.1 or WP_118176513.1 or WP_118176467.1.
- gly-asn-L + H2O <=> Glycine + L-Asparagine in the cytosol. methionyl aminopeptidase, encoded by WP_118174556.1 or WP_118176513.1 or WP_118176513.1 or WP_118176467.1.
- Cystathionine + Succinate + H+ <=> L-Cysteine + O-Succinyl-L-homoserine in the cytosol. O-Succinyl-L-homoserine succinate-lyase (adding cysteine) (EC 2.5.1.48), encoded by WP_118176833.1.
- GTP + Sulfate + H2O + ATP => GDP + APS + Phosphate + PPi + H+ in the cytosol. Sulfate adenyltransferase, encoded by WP_118176889.1 and WP_118176890.1.
- FADH2 + Ubiquinone-8 => FAD + H+ + Ubiquinol-8 in the cytosol. succinate dehyrdogenase, encoded by WP_005841425.1.
- Myristoyl-ACP + 1-tetradecanoyl-sn-glycerol 3-phosphate + H+ => ACP + 1,2-ditetradecanoyl-sn-glycerol 3-phosphate in the cytosol. 1-tetradecanoyl-sn-glycerol 3-phosphate O-acyltransferase (n-C14:0) (EC 2.3.1.51), encoded by WP_118174801.1.
- hexadecenoate + ATP + ACP => Hexadecenoyl-ACP + PPi + AMP + 2 H+ in the cytosol. acyl-[acyl-carrier-protein] synthetase  (n-C16:1) (EC 6.2.1.20), encoded by WP_005842646.1.
- ddca + ATP + ACP => PPi + AMP + H+ + Dodecanoyl-ACP in the cytosol. laurate-[acyl-carrier-protein] ligase (EC 6.2.1.20), encoded by WP_005842646.1.
- Glycerol-3-phosphate + Dodecanoyl-ACP => 1-dodecanoyl-sn-glycerol 3-phosphate + ACP in the cytosol. glycerol-3-phosphate acyltransferase (C12:0) (EC 2.3.1.15), encoded by WP_005842646.1.
- tetradecenoate + ATP + ACP => PPi + AMP + 2 H+ + Tetradecenoyl-ACP in the cytosol. acyl-[acyl-carrier-protein] synthetase  (n-C14:1) (EC 6.2.1.20), encoded by WP_005842646.1.
- Tetradecenoyl-ACP + 2 H+ + Glycerol-3-phosphate => 1-tetradec-7-enoyl-sn-glycerol 3-phosphate + ACP in the cytosol. glycerol-3-phosphate acyltransferase (C14:1) (EC 2.3.1.15), encoded by WP_005842646.1.
- CTP + 1,2-ditetradecanoyl-sn-glycerol 3-phosphate => PPi + H+ + CDP-1,2-ditetradecanoylglycerol in the cytosol. CDP-diacylglycerol synthetase (n-C14:0) (EC 2.7.7.41), encoded by WP_040636431.1.
- CDP-1,2-ditetradecanoylglycerol + L-Serine => phosphatidylserine ditetradecanoyl + CMP + 2 H+ in the cytosol. Phosphatidylserine syntase (n-C14:0) (EC 2.7.8.8), encoded by WP_118174266.1.
- 2 H+ + phosphatidylserine ditetradecanoyl => phosphatidylethanolamine ditetradecanoyl + CO2 in the cytosol. Phosphatidylserine decarboxylase (n-C14:0) (EC 4.1.1.65), encoded by WP_118174268.1.
- 1,2-diisohexadecanoyl-sn-glycerol 3-phosphate + CTP => PPi + H+ + CDP-1,2-diisohexadecanoylglycerol in the cytosol. isohexadecanoyl-phosphatidate cytidylyltransferase (EC 2.7.7.41), encoded by WP_040636431.1.
- CDP-1,2-diisohexadecanoylglycerol + L-Serine => Diisohexadecanoylphosphatidylserine + CMP + 2 H+ in the cytosol. isohexadecanoyl-CDPdiacylglycerol-serine O-phosphatidyltransferase (EC 2.7.8.8), encoded by WP_118174266.1.
- 2 H+ + Diisohexadecanoylphosphatidylserine => Diisohexadecanoylphosphatidylethanolamine + CO2 in the cytosol. isohexadecanoyl-phosphatidylserine decarboxylase (EC 4.1.1.65), encoded by WP_118174268.1.
- 12-methyl-3-hydroxy-tetra-decanoyl-ACP <=> 12-methyl-trans-tetra-dec-2-enoyl-ACP + H2O in the cytosol. 12-methyl-3-hydroxy-tetra-decanoyl-ACP hydro-lyase (EC 4.2.1.0), encoded by WP_005840981.1.
- LACT + H2O <=> Galactose + D-Glucose in the cytosol. Lactose galactohydrolase (EC 3.2.1.108, 3.2.1.23), encoded by WP_118176457.1.
- Maltopentaose + H2O <=> Maltotetraose + D-Glucose in the cytosol. Maltodextrin glucosidase (maltopentaose), encoded by WP_118176044.1.
- H2O + Maltohexaose <=> D-Glucose + Maltopentaose in the cytosol. Maltodextrin glucosidase (maltohexaose), encoded by WP_118176044.1.
- H2O + Maltotetraose <=> D-Glucose + Amylotriose in the cytosol. Maltodextrin glucosidase (maltotetraose), encoded by WP_118176782.1.
- Maltoheptaose + H2O <=> D-Glucose + Maltohexaose in the cytosol. Maltodextrin glucosidase (maltoheptaose), encoded by WP_118176782.1.
- Maltose + Maltohexaose <=> D-Glucose + Maltoheptaose in the cytosol. Amylomaltase (maltohexaose) (EC 2.4.1.25), encoded by WP_182405884.1.
- Phosphate + Maltohexaose <=> Glucose-1-phosphate + Maltopentaose in the cytosol. Maltodextrin phosphorylase (maltohexaose), encoded by WP_182405886.1.
- Phosphate + Maltopentaose <=> Glucose-1-phosphate + Maltotetraose in the cytosol. Maltodextrin phosphorylase (maltopentaose), encoded by WP_182405886.1.
- Phosphate + Glycogen <=> Glucose-1-phosphate + glycogen(n-1) in the cytosol. 1,4-alpha-glucan-branching enzyme, encoded by WP_182405886.1.
- glycogen(n-1) + ADPglucose <=> Glycogen + ADP in the cytosol. glycogen synthase (ADPGlc) (EC 2.4.1.21), encoded by WP_118175461.1.
- 1,2-ditetradec-7-enoyl-sn-glycerol 3-phosphate + CTP => CDP-1,2-ditetradec-7-enoylglycerol + PPi + H+ in the cytosol. CDP-diacylglycerol synthetase (n-C14:1) (EC 2.7.7.41), encoded by WP_040636431.1.
- L-Serine + CDP-1,2-ditetradec-7-enoylglycerol => CMP + 2 H+ + phosphatidylserine ditetradec-7-enoyl in the cytosol. Phosphatidylserine syntase (n-C14:1) (EC 2.7.8.8), encoded by WP_118174266.1.
- phosphatidylserine ditetradec-7-enoyl + 2 H+ => phosphatidylethanolamine ditetradec-7-enoyl + CO2 in the cytosol. Phosphatidylserine decarboxylase (n-C14:1) (EC 4.1.1.65), encoded by WP_118174268.1.
- H2S2O3 + O-Acetyl-L-serine + trdrd => Acetate + Sulfite + H+ + L-Cysteine + trdox in the cytosol. O3-acetyl-L-serine:thiosulfate 2-amino-2-carboxyethyltransferase (reducing, L-cysteine-forming) (EC 2.5.1.47, 2.5.1.49), encoded by WP_118176035.1.
- 7-methyl-3-hydroxy-octanoyl-ACP <=> 7-methyl-trans-oct-2-enoyl-ACP + H2O in the cytosol. 7-methyl-3-hydroxy-octanoyl-ACP hydro-lyase (EC 4.2.1.0), encoded by WP_005840981.1.
- TTP + NAD => dTDP + NADP + H+ in the cytosol. NAD kinase (dTTP) (EC 2.7.1.23), encoded by WP_118174544.1.
- Palmitoyllipoteichoic acid (n=24), linked, unsubstituted + 24 UDP-N-acetylglucosamine <=> Palmitoyllipoteichoic acid (n=24), linked, N-acetyl-D-glucosamine + 24 UDP in the cytosol. palmitoyl-lipoteichoic acid synthesis (n=24), linked, N-acetylglucosamine substituted (EC 2.7.8.-), encoded by WP_118175771.1.
- gly-pro-L + H2O => Glycine + L-Proline in the cytosol. methionyl aminopeptidase, encoded by WP_118174556.1 or WP_118176513.1 or WP_118176513.1 or WP_118176467.1.
- fa4 + ATP + CoA => fa4coa + PPi + AMP in the cytosol. FACOAL150(anteiso) (EC 6.2.1.3), encoded by WP_270348074.1 or WP_118175945.1 or WP_270348141.1.
- 1,2-diisotetradecanoyl-sn-glycerol 3-phosphate + CTP => PPi + H+ + CDP-1,2-diisotetradecanoylglycerol in the cytosol. isotetradecanoyl-phosphatidate cytidylyltransferase (EC 2.7.7.41), encoded by WP_040636431.1.
- CDP-1,2-diisotetradecanoylglycerol + L-Serine => Diisotetradecanoylphosphatidylserine + CMP + 2 H+ in the cytosol. isotetradecanoyl-CDPdiacylglycerol-serine O-phosphatidyltransferase (EC 2.7.8.8), encoded by WP_118174266.1.
- 2 H+ + Diisotetradecanoylphosphatidylserine => Diisotetradecanoylphosphatidylethanolamine + CO2 in the cytosol. isotetradecanoyl-phosphatidylserine decarboxylase (EC 4.1.1.65), encoded by WP_118174268.1.
- N-Acetyl-D-glucosamine(anhydrous)N-Acetylmuramyl-tetrapeptide + H2O <=> N-Acetyl-D-glucosamine + 1,6-anhydrous-N-Acetylmuramyl-tetrapeptide in the cytosol. N-Acetyl-D-glucosamine(anhydrous)N-Acetylmuramyl-tetrapeptide beta -1,4-N-acetylglucosaminidase, encoded by WP_118175637.1.
- H2O + 1,6-anhydrous-N-Acetylmuramyl-tetrapeptide <=> L-alanine-D-glutamate-meso-2,6-diaminoheptanedioate-D-alanine + 1,6-anhydrous-N-Acetylmuramate in the cytosol. anhydrous-N-Acetylmuramyl-tetrapeptide amidase, encoded by WP_259324029.1 or WP_005842077.1 or WP_270348026.1 or WP_270347946.1 or WP_118174436.1 or WP_182405857.1 or WP_259324165.1.
- H2O + N-Acetyl-D-glucosamine(anhydrous)N-Acetylmuramyl-tetrapeptide <=> L-alanine-D-glutamate-meso-2,6-diaminoheptanedioate-D-alanine + N-Acetyl-D-glucosamine(anhydrous)N-Acetylmuramic acid in the cytosol. N-Acetyl-D-glucosamine(anhydrous)N-Acetylmuramyl-tetrapeptide amidase, encoded by WP_259324029.1 or WP_005842077.1 or WP_270348026.1 or WP_270347946.1 or WP_118174436.1 or WP_182405857.1 or WP_259324165.1.
- N-Acetyl-D-glucosamine(anhydrous)N-Acetylmuramyl-tripeptide + H2O <=> L-alanine-D-glutamate-meso-2,6-diaminoheptanedioate + N-Acetyl-D-glucosamine(anhydrous)N-Acetylmuramic acid in the cytosol. N-Acetyl-D-glucosamine(anhydrous)N-Acetylmuramyl-tripeptide amidase, encoded by WP_259324029.1 or WP_005842077.1 or WP_270348026.1 or WP_270347946.1 or WP_118174436.1 or WP_182405857.1 or WP_259324165.1.
- 1,6-anhydrous-N-Acetylmuramyl-tripeptide + H2O <=> 1,6-anhydrous-N-Acetylmuramate + L-alanine-D-glutamate-meso-2,6-diaminoheptanedioate in the cytosol. anhydrous-N-Acetylmuramyl-tripeptide amidase, encoded by WP_259324029.1 or WP_005842077.1 or WP_270348026.1 or WP_270347946.1 or WP_118174436.1 or WP_182405857.1 or WP_259324165.1.
- Anteisopentadecanoyllipoteichoic acid (n=24), linked, unsubstituted + 24 UDP-N-acetylglucosamine <=> Anteisopentadecanoyllipoteichoic acid (n=24), linked, N-acetyl-D-glucosamine + 24 UDP in the cytosol. anteisopentadecanoyl-lipoteichoic acid synthesis (n=24), linked, N-acetylglucosamine substituted (EC 2.7.8.-), encoded by WP_118175771.1.
- H+ + dATP + GMP <=> GDP + dADP in the cytosol. guanylate kinase (GMP:dATP), encoded by WP_118176184.1.
- 6-methyl-3-hydroxy-octanoyl-ACP <=> 6-methyl-trans-oct-2-enoyl-ACP + H2O in the cytosol. 6-methyl-3-hydroxy-octanoyl-ACP hydro-lyase (EC 4.2.1.0), encoded by WP_005840981.1.
- Brachiose + H2O => 2 D-Glucose in the cytosol. Isomaltose 6-alpha-D-glucanohydrolase (EC 3.2.1.10), encoded by WP_118176782.1.
- => RNA transcription in the cytosol. RNA transcription, encoded by (WP_118176462.1 or WP_118176461.1) and WP_118175967.1 and WP_036376118.1 and WP_118175365.1 and WP_005842147.1 and (WP_118176462.1 or WP_118176461.1) and WP_118174341.1.
- two linked disacharide pentapeptide and tetrapeptide murein units (uncrosslinked, middle of chain) + H2O <=> D-Alanine + two linked disacharide tetrapeptide murein units (uncrosslinked, middle of chain) in the cytosol. murein D,D-carboxypeptidase (murein5p4p) (periplasm) (EC 3.4.16.4), encoded by WP_259324048.1 or WP_118174238.1 or WP_270347878.1.
- two disacharide linked murein units, pentapeptide crosslinked tetrapeptide (A2pm->D-ala) (middle of chain) + H2O <=> D-Alanine + two disacharide linked murein units, tetrapeptide corsslinked tetrapeptide (A2pm->D-ala) (middle of chain) in the cytosol. murein D,D-carboxypeptidase (murein5px4p) (periplasm) (EC 3.4.16.4), encoded by WP_259324048.1 or WP_118174238.1 or WP_270347878.1.
- 45 ATP + 45 D-Alanine + Prenol-45n teichoic acid => Prenol-45n teichoic acid-alanine substituted + 45 PPi + 45 AMP + 90 H+ in the cytosol. D-alanine-poly(phosphoribitol) ligase (EC 6.1.1.13), no gene assigned.
- 24 ATP + 24 D-Alanine + Stearoyllipoteichoic acid (n=24), linked, unsubstituted => 24 PPi + 24 AMP + 48 H+ + Stearoyllipoteichoic acid (n=24), linked, D-alanine substituted in the cytosol. stearoyl-lipoteichoic acid synthesis (n=24), unlinked, D-alanine substituted, no gene assigned.
- two disacharide linked murein units, tetrapeptide corsslinked tetrapeptide (A2pm->D-ala) (middle of chain) + H2O <=> two linked disacharide tetrapeptide murein units (uncrosslinked, middle of chain) in the cytosol. murein D,D-endopeptidase (murein4px4p) (periplasm), encoded by WP_259324048.1 or WP_118174238.1 or WP_270347878.1.
- (R)-3-hydroxy-cis-vacc-11-enoyl-[acyl-carrier protein] <=> trans-3-cis-11-vacceoyl-[acyl-carrier protein] + H2O in the cytosol. 3-hydroxyacyl-[acyl-carrier-protein] dehydratase (n-C18:1) (EC 4.2.1.61), encoded by WP_005840981.1.
- 1,2-didodecanoyl-sn-glycerol 3-phosphate + CTP => CDP-1,2-didodecanoylglycerol + PPi + H+ in the cytosol. CDP-diacylglycerol synthetase (n-C12:0) (EC 2.7.7.41), encoded by WP_040636431.1.
- L-Serine + CDP-1,2-didodecanoylglycerol => CMP + 2 H+ + phosphatidylserine didodecanoyl in the cytosol. Phosphatidylserine syntase (n-C12:0) (EC 2.7.8.8), encoded by WP_118174266.1.
- phosphatidylserine didodecanoyl + 2 H+ => phosphatidylethanolamine didodecanoyl + CO2 in the cytosol. Phosphatidylserine decarboxylase (n-C12:0) (EC 4.1.1.65), encoded by WP_118174268.1.
- Aminoacetaldehyde + H2O + NAD => NADH + Glycine + 2 H+ in the cytosol. aldehyde dehydrogenase (aminoacetaldehyde, NAD), encoded by WP_118175830.1.
- Ala-Leu + H2O => L-Alanine + L-Leucine in the cytosol. aminopeptidase (EC 3.4.13.18), encoded by WP_118174556.1 or WP_118176513.1 or WP_118176513.1 or WP_118176467.1.
- fa12 + ATP + CoA => fa12coa + PPi + AMP in the cytosol. FACOAL170(anteiso) (EC 6.2.1.3), encoded by WP_270348074.1 or WP_118175945.1 or WP_270348141.1.
- => Protein biosynthesis in the cytosol. Protein biosynthesis, encoded by WP_118175187.1 or (WP_118174273.1 and WP_118176765.1 and WP_118176276.1 and WP_118175371.1 and WP_199497607.1 and WP_118175418.1 and WP_005839126.1 and WP_071599949.1 and WP_036375921.1 and WP_005842127.1 and WP_005842124.1 and WP_036378270.1 and WP_005841552.1 and WP_036377733.1 and WP_005842448.1 and WP_118174959.1 and WP_036377765.1 and WP_005838873.1 and WP_118174271.1 and WP_005842109.1 and (WP_005842638.1 or WP_005841269.1) and WP_005842446.1 and WP_040636161.1 and WP_029540488.1 and WP_118176425.1 and WP_118176708.1 and WP_005842096.1 and WP_118175279.1 and WP_270348093.1 and WP_118175537.1 and WP_005842114.1 and WP_118176424.1 and WP_005842699.1 and WP_118176029.1 and WP_182405962.1 and WP_005842100.1 and WP_118176426.1 and WP_005842117.1 and WP_118176787.1 and WP_005842128.1 and WP_005842358.1 and WP_005842098.1 and WP_118175360.1 and WP_005839118.1 and WP_182405940.1 and WP_005842107.1 and WP_118176757.1 and WP_036374005.1 and WP_036377724.1 and WP_005840070.1 and WP_118176463.1 and WP_040636167.1 and WP_005841847.1 and WP_005842120.1 and WP_005841221.1 and WP_005842139.1 and WP_005842089.1 and (WP_270347951.1 or WP_270348046.1) and WP_036376552.1 and WP_036377748.1 and WP_005842149.1 and WP_005842145.1 and WP_118176353.1 and WP_005840912.1 and WP_036375242.1 and WP_005842087.1 and WP_118175022.1 and WP_118014786.1 and WP_040636162.1 and WP_005840943.1 and WP_005842110.1 and WP_005842586.1 and WP_005842116.1) or WP_118175523.1 or WP_005839128.1 or WP_005839123.1.